# Degradation of aromatic compounds - Rhodococcus erythropolis PR4
KEGG pathway rer01220
Organism: Rhodococcus erythropolis PR4 (Prokaryotes > Bacteria > Actinomycetota > Rhodococcus)
Derived from the reference map by orthology, which does not show that the pathway is active here.
Class: Pathway map

Microorganisms are known to be capable of degrading diverse chemical substances including man-made chemicals in the environment that are mostly aromatic compounds. This diagram illustrates combination patterns of reaction modules for biodegradation of aromatic compounds, consisting of three main types of ring dihydroxylation modules, followed by meta- or ortho-cleavage modules, together with an optional preprocessing module for converting methyl group to carboxyl group on the aromatic ring.

Catechol ortho-cleavage, catechol => 3-oxoadipate (module M00568, complete in this genome)
Step 1: Catechol => cis,cis-Muconate. Catechol + Oxygen <=> cis,cis-Muconate (R00817, EC 1.13.11.1). Catalysed by catechol 1,2-dioxygenase: catA (RER_54230).
Step 2: cis,cis-Muconate <=> (S)-5-Oxo-2,5-dihydrofuran-2-acetate (R06989, EC 5.5.1.1). Catalysed by muconate cycloisomerase: catB (RER_54220).
Step 3: (S)-5-Oxo-2,5-dihydrofuran-2-acetate <=> 2-Oxo-2,3-dihydrofuran-5-acetate (R06990, EC 5.3.3.4). Catalysed by muconolactone D-isomerase: catC (RER_54210).
Step 4: 2-Oxo-2,3-dihydrofuran-5-acetate => 3-Oxoadipate. 2-Oxo-2,3-dihydrofuran-5-acetate + H2O <=> 3-Oxoadipate (R02991, EC 3.1.1.24). Catalysed by 3-oxoadipate enol-lactonase / 4-carboxymuconolactone decarboxylase: pcaL (RER_52890).

Xylene degradation, xylene => methylbenzoate (module M00537, partly present)
Step 1: p-Xylene => 4-Methylbenzyl alcohol. Reaction R05288. No gene is listed for this step.
Step 2: 4-Methylbenzyl alcohol => p-Tolualdehyde. 4-Methylbenzyl alcohol + NAD+ <=> p-Tolualdehyde + NADH + H+ (R05282, EC 1.1.1.90). Catalysed by aryl-alcohol dehydrogenase: adhA (RER_07910), adhB (RER_47820).
Step 3: p-Tolualdehyde => Toluate. p-Tolualdehyde + NADP+ + H2O <=> Toluate + NADPH + H+ (R05289, EC 1.2.1.28). Catalysed by benzaldehyde dehydrogenase (NAD): xylC (RER_55880).
Step 4: New starting compound: o-Xylene => 2-Methylbenzyl alcohol. Reaction R05442. No gene is listed for this step.
Step 5: 2-Methylbenzyl alcohol => 2-Methylbenzaldehyde. 2-Methylbenzyl alcohol + NAD+ <=> 2-Methylbenzaldehyde + NADH + H+ (R05348, EC 1.1.1.90). Catalysed by aryl-alcohol dehydrogenase: adhA, adhB.
Step 6: 2-Methylbenzaldehyde => o-Toluate. 2-Methylbenzaldehyde + NADP+ + H2O <=> o-Toluate + NADPH + H+ (R05663, EC 1.2.1.28). Catalysed by benzaldehyde dehydrogenase (NAD): xylC.
Step 7: New starting compound: m-Xylene => 3-Methylbenzyl alcohol. Reaction R05443. No gene is listed for this step.
Step 8: 3-Methylbenzyl alcohol => 3-Methylbenzaldehyde. 3-Methylbenzyl alcohol + NAD+ <=> 3-Methylbenzaldehyde + NADH + H+ (R05347, EC 1.1.1.90). Catalysed by aryl-alcohol dehydrogenase: adhA, adhB.
Step 9: 3-Methylbenzaldehyde => m-Methylbenzoate. 3-Methylbenzaldehyde + NADP+ + H2O <=> m-Methylbenzoate + NADPH + H+ (R05664, EC 1.2.1.28). Catalysed by benzaldehyde dehydrogenase (NAD): xylC.

Trans-cinnamate degradation, trans-cinnamate => acetyl-CoA (module M00545, partly present)
Step 1: trans-Cinnamate => cis-3-(3-Carboxyethenyl)-3,5-cyclohexadiene-1,2-diol. trans-Cinnamate + Oxygen + NADH + H+ <=> cis-3-(3-Carboxyethenyl)-3,5-cyclohexadiene-1,2-diol + NAD+ (R06783, EC 1.14.12.19). Catalysed by 3-phenylpropionate/trans-cinnamate dioxygenase ferredoxin reductase component: rubB (RER_07490), RER_38220, RER_pREL1-02610, RER_pREL1-02840.
Step 2: cis-3-(3-Carboxyethenyl)-3,5-cyclohexadiene-1,2-diol => trans-2,3-Dihydroxycinnamate. Reaction R06785. No gene is listed for this step.
Step 3: From the substrate of step 1: trans-Cinnamate => trans-3-Hydroxycinnamate. Reaction R06781. No gene is listed for this step.
Step 4: trans-3-Hydroxycinnamate => trans-2,3-Dihydroxycinnamate. trans-3-Hydroxycinnamate + Oxygen + NADH + H+ <=> trans-2,3-Dihydroxycinnamate + H2O + NAD+ (R06787, EC 1.14.13.127). Catalysed by 3-(3-hydroxy-phenyl)propionate hydroxylase: RER_39300.
Step 5: trans-2,3-Dihydroxycinnamate => 2-Hydroxy-6-ketononatrienedioate. Reaction R06788. No gene is listed for this step.
Step 6: 2-Hydroxy-6-ketononatrienedioate => 2-Hydroxy-2,4-pentadienoate. Reaction R06789. No gene is listed for this step.
Step 7: 2-Hydroxy-2,4-pentadienoate => 4-Hydroxy-2-oxopentanoate. 2-Hydroxy-2,4-pentadienoate + H2O <=> 4-Hydroxy-2-oxopentanoate (R02601, EC 4.2.1.80). Catalysed by 2-keto-4-pentenoate hydratase: RER_07390, RER_57560.
Step 8: 4-Hydroxy-2-oxopentanoate => Acetaldehyde. Acetaldehyde + Pyruvate <=> 4-Hydroxy-2-oxopentanoate (R00750, EC 4.1.3.39). Catalysed by 4-hydroxy 2-oxovalerate aldolase: RER_07410, RER_57580.
Step 9: Acetaldehyde => Acetyl-CoA. Acetaldehyde + CoA + NAD+ <=> Acetyl-CoA + NADH + H+ (R00228, EC 1.2.1.10). Catalysed by acetaldehyde dehydrogenase: RER_07400, RER_57570.

Toluene degradation, toluene => benzoate (module M00538, partly present)
Step 1: Toluene => Benzyl alcohol. Reaction R02550. No gene is listed for this step.
Step 2: Benzyl alcohol => Benzaldehyde. Benzyl alcohol + NAD+ <=> Benzaldehyde + NADH + H+ (R01763, EC 1.1.1.90). Catalysed by aryl-alcohol dehydrogenase: adhA, adhB.
Step 3: Benzaldehyde => Benzoate. Benzaldehyde + NAD+ + H2O <=> Benzoate + NADH + H+ (R01419, EC 1.2.1.28). Catalysed by benzaldehyde dehydrogenase (NAD): xylC.

Further reactions
* 2-Hydroxymuconate semialdehyde => 2-Hydroxymuconate. 2-Hydroxymuconate semialdehyde + NAD+ + H2O <=> 2-Hydroxymuconate + NADH + H+ (R02762, EC 1.2.1.85). Catalysed by aminomuconate-semialdehyde/2-hydroxymuconate-6-semialdehyde dehydrogenase: RER_04700, RER_59330, RER_59420.
* gamma-Oxalocrotonate => 2-Hydroxy-2,4-pentadienoate. gamma-Oxalocrotonate <=> 2-Hydroxy-2,4-pentadienoate + CO2 (R02602, EC 4.1.1.77). Catalysed by 2-oxo-3-hexenedioate decarboxylase: RER_04710, RER_59340.
* 2-Hydroxy-5-methyl-cis,cis-muconic semialdehyde => 2-Hydroxy-5-methyl-cis,cis-muconate. 2-Hydroxy-5-methyl-cis,cis-muconic semialdehyde + NAD+ + H2O <=> 2-Hydroxy-5-methyl-cis,cis-muconate + NADH + H+ (R05353, EC 1.2.1.85). Catalysed by aminomuconate-semialdehyde/2-hydroxymuconate-6-semialdehyde dehydrogenase: RER_04700, RER_59330, RER_59420.
* 2-Oxo-5-methyl-cis-muconate => 2-Hydroxy-cis-hex-2,4-dienoate. 2-Oxo-5-methyl-cis-muconate <=> 2-Hydroxy-cis-hex-2,4-dienoate + CO2 (R05374, EC 4.1.1.77). Catalysed by 2-oxo-3-hexenedioate decarboxylase: RER_04710, RER_59340.
* 2-Hydroxycyclohexane-1-carbonyl-CoA => 2-Oxocyclohexane-1-carbonyl-CoA. 2-Hydroxycyclohexane-1-carbonyl-CoA + NAD+ <=> 2-Oxocyclohexane-1-carbonyl-CoA + NADH + H+ (R05582, EC 1.1.1.-). Catalysed by 2-hydroxycyclohexanecarboxyl-CoA dehydrogenase: RER_51550.
* 4-Methylcatechol => 3-Methyl-cis,cis-hexadienedioate. 4-Methylcatechol + Oxygen <=> 3-Methyl-cis,cis-hexadienedioate (R05299, EC 1.13.11.1). Catalysed by catechol 1,2-dioxygenase: catA.
* 3-Methyl-cis,cis-hexadienedioate <=> 3-Methylmuconolactone (R09229, EC 5.5.1.1). Catalysed by muconate cycloisomerase: catB.
* 3,4-Dihydroxybenzoate => 3-Carboxy-cis,cis-muconate. 3,4-Dihydroxybenzoate + Oxygen <=> 3-Carboxy-cis,cis-muconate (R01631, EC 1.13.11.3). Catalysed by protocatechuate 3,4-dioxygenase, alpha subunit: pcaG (RER_52870); protocatechuate 3,4-dioxygenase, beta subunit: pcaH (RER_52860).
* 3-Carboxy-cis,cis-muconate => 2-Carboxy-2,5-dihydro-5-oxofuran-2-acetate. 2-Carboxy-2,5-dihydro-5-oxofuran-2-acetate <=> 3-Carboxy-cis,cis-muconate (R03307, EC 5.5.1.2). Catalysed by 3-carboxy-cis,cis-muconate cycloisomerase: pcaB (RER_52880).
* 2-Carboxy-2,5-dihydro-5-oxofuran-2-acetate => 2-Oxo-2,3-dihydrofuran-5-acetate. 2-Carboxy-2,5-dihydro-5-oxofuran-2-acetate <=> 2-Oxo-2,3-dihydrofuran-5-acetate + CO2 (R03470, EC 4.1.1.44). Catalysed by 4-carboxymuconolactone decarboxylase: RER_08380, RER_33850, RER_42480; 3-oxoadipate enol-lactonase / 4-carboxymuconolactone decarboxylase: pcaL.
* 4-Hydroxybenzoate => 3,4-Dihydroxybenzoate. 4-Hydroxybenzoate + Oxygen + NADPH + H+ <=> 3,4-Dihydroxybenzoate + NADP+ + H2O (R01298, EC 1.14.13.2). Catalysed by p-hydroxybenzoate 3-monooxygenase: pobA (RER_55840).
* 3-Hydroxybenzaldehyde => 3-Hydroxybenzoate. 3-Hydroxybenzaldehyde + NAD+ + H2O <=> 3-Hydroxybenzoate + NADH + H+ (R07667, EC 1.2.1.28). Catalysed by benzaldehyde dehydrogenase (NAD): xylC.
* Cyclohexanone => epsilon-Caprolactone. Cyclohexanone + Oxygen + NADPH + H+ <=> epsilon-Caprolactone + NADP+ + H2O (R02231, EC 1.14.13.22). Catalysed by cyclohexanone monooxygenase: RER_pREL1-02970.
* epsilon-Caprolactone => 6-Hydroxyhexanoic acid. epsilon-Caprolactone + H2O <=> 6-Hydroxyhexanoic acid (R03751, EC 3.1.1.17). Catalysed by gluconolactonase: RER_59920.
* 4-Hydroxyphenylacetate => 3,4-Dihydroxyphenylacetate. 4-Hydroxyphenylacetate + Oxygen + NADH + H+ <=> 3,4-Dihydroxyphenylacetate + NAD+ + H2O (R02698, EC 1.14.14.9). Catalysed by 4-hydroxyphenylacetate 3-monooxygenase: RER_54270.
* 3,4-Dihydroxy-9,10-secoandrosta-1,3,5(10)-triene-9,17-dione => 3-Hydroxy-5,9,17-trioxo-4,5:9,10-disecoandrosta-1(10),2-dien-4-oate. 3,4-Dihydroxy-9,10-secoandrosta-1,3,5(10)-triene-9,17-dione + Oxygen <=> 3-Hydroxy-5,9,17-trioxo-4,5:9,10-disecoandrosta-1(10),2-dien-4-oate (R04597, EC 1.13.11.25). Catalysed by 3,4-dihydroxy-9,10-secoandrosta-1,3,5(10)-triene-9,17-dione 4,5-dioxygenase: RER_07570, RER_13780, RER_51660.
* 3-Hydroxy-5,9,17-trioxo-4,5:9,10-disecoandrosta-1(10),2-dien-4-oate => 3-[(3aS,4S,7aS)-7a-Methyl-1,5-dioxo-octahydro-1H-inden-4-yl]propanoate. 3-Hydroxy-5,9,17-trioxo-4,5:9,10-disecoandrosta-1(10),2-dien-4-oate + H2O <=> 3-[(3aS,4S,7aS)-7a-Methyl-1,5-dioxo-octahydro-1H-inden-4-yl]propanoate + (2Z,4Z)-2-Hydroxyhexa-2,4-dienoate (R09883, EC 3.7.1.17). Catalysed by 4,5:9,10-diseco-3-hydroxy-5,9,17-trioxoandrosta-1(10),2-diene-4-oate hydrolase: RER_07560.
* 2-Chloromaleylacetate => 2-Maleylacetate. 2-Chloromaleylacetate + NADH <=> 2-Maleylacetate + NAD+ + Cl- (R05355, EC 1.3.1.32). Catalysed by maleylacetate reductase: macA (RER_08770).
* 3-(3-Hydroxyphenyl)propanoic acid => 3-(2,3-Dihydroxyphenyl)propanoate. 3-(3-Hydroxyphenyl)propanoic acid + Oxygen + NADH + H+ <=> 3-(2,3-Dihydroxyphenyl)propanoate + H2O + NAD+ (R06786, EC 1.14.13.127). Catalysed by 3-(3-hydroxy-phenyl)propionate hydroxylase: RER_39300.
* Phenylpropanoate => cis-3-(Carboxy-ethyl)-3,5-cyclo-hexadiene-1,2-diol. Phenylpropanoate + Oxygen + NADH + H+ <=> cis-3-(Carboxy-ethyl)-3,5-cyclo-hexadiene-1,2-diol + NAD+ (R06782, EC 1.14.12.19). Catalysed by 3-phenylpropionate/trans-cinnamate dioxygenase ferredoxin reductase component: rubB, RER_38220, RER_pREL1-02610, RER_pREL1-02840.
* 1-Hydroxymethylnaphthalene => 1-Naphthaldehyde. 1-Hydroxymethylnaphthalene + NAD+ <=> 1-Naphthaldehyde + NADH + H+ (R06917, EC 1.1.1.1). Catalysed by S-(hydroxymethyl)glutathione dehydrogenase / alcohol dehydrogenase: RER_36780; alcohol dehydrogenase, propanol-preferring: adh (RER_23910), RER_34240, RER_56820.
* (2-Naphthyl)methanol => 2-Naphthaldehyde. (2-Naphthyl)methanol + NAD+ <=> 2-Naphthaldehyde + NADH + H+ (R06927, EC 1.1.1.1). Catalysed by S-(hydroxymethyl)glutathione dehydrogenase / alcohol dehydrogenase: RER_36780; alcohol dehydrogenase, propanol-preferring: adh, RER_34240, RER_56820.
* 2-Bromomaleylacetate => 2-Maleylacetate. 2-Bromomaleylacetate + NADH + H+ <=> 2-Maleylacetate + NAD+ + Bromide (R07781, EC 1.3.1.32). Catalysed by maleylacetate reductase: macA.

Modules complete in this genome
* Catechol ortho-cleavage, catechol => 3-oxoadipate (M00568)
